# Metabolic pathways - Mycobacterium tuberculosis H37Rv (part 2 of 8)
KEGG pathway mtu01100
Organism: Mycobacterium tuberculosis H37Rv (Prokaryotes > Bacteria > Actinomycetota > Mycobacterium)
Genes are placed on KEGG's reference pathway by orthology. The organism may not use every step.

De novo purine biosynthesis, PRPP + glutamine => IMP (module M00048, complete in this genome):
6. Aminoimidazole ribotide <=> 5-Carboxyamino-1-(5-phospho-D-ribosyl)imidazole. ATP + Aminoimidazole ribotide + HCO3- <=> ADP + Orthophosphate + 5-Carboxyamino-1-(5-phospho-D-ribosyl)imidazole (R07404, EC 6.3.4.18). Catalysed by 5-(carboxyamino)imidazole ribonucleotide synthase: purK (Rv3276c).
7. 5-Carboxyamino-1-(5-phospho-D-ribosyl)imidazole <=> 1-(5-Phospho-D-ribosyl)-5-amino-4-imidazolecarboxylate (R07405, EC 5.4.99.18). Catalysed by 5-(carboxyamino)imidazole ribonucleotide mutase: purE (Rv3275c).
8. 1-(5-Phospho-D-ribosyl)-5-amino-4-imidazolecarboxylate <=> 1-(5'-Phosphoribosyl)-5-amino-4-(N-succinocarboxamide)-imidazole. ATP + 1-(5-Phospho-D-ribosyl)-5-amino-4-imidazolecarboxylate + L-Aspartate <=> ADP + Orthophosphate + 1-(5'-Phosphoribosyl)-5-amino-4-(N-succinocarboxamide)-imidazole (R04591, EC 6.3.2.6). Catalysed by phosphoribosylaminoimidazole-succinocarboxamide synthase: purC (Rv0780).
9. 1-(5'-Phosphoribosyl)-5-amino-4-(N-succinocarboxamide)-imidazole <=> 1-(5'-Phosphoribosyl)-5-amino-4-imidazolecarboxamide. 1-(5'-Phosphoribosyl)-5-amino-4-(N-succinocarboxamide)-imidazole <=> Fumarate + 1-(5'-Phosphoribosyl)-5-amino-4-imidazolecarboxamide (R04559, EC 4.3.2.2). Catalysed by adenylosuccinate lyase: purB (Rv0777).
10. 1-(5'-Phosphoribosyl)-5-amino-4-imidazolecarboxamide <=> 1-(5'-Phosphoribosyl)-5-formamido-4-imidazolecarboxamide. 10-Formyltetrahydrofolate + 1-(5'-Phosphoribosyl)-5-amino-4-imidazolecarboxamide <=> Tetrahydrofolate + 1-(5'-Phosphoribosyl)-5-formamido-4-imidazolecarboxamide (R04560, EC 2.1.2.3). Catalysed by phosphoribosylaminoimidazolecarboxamide formyltransferase / IMP cyclohydrolase: purH (Rv0957).
11. 1-(5'-Phosphoribosyl)-5-formamido-4-imidazolecarboxamide <=> IMP. IMP + H2O <=> 1-(5'-Phosphoribosyl)-5-formamido-4-imidazolecarboxamide (R01127, EC 3.5.4.10). Catalysed by phosphoribosylaminoimidazolecarboxamide formyltransferase / IMP cyclohydrolase: purH.

Pentose phosphate pathway (Pentose phosphate cycle) (module M00004, complete in this genome):
1. beta-D-Glucose 6-phosphate <=> D-Glucono-1,5-lactone 6-phosphate. beta-D-Glucose 6-phosphate + NADP+ <=> D-Glucono-1,5-lactone 6-phosphate + NADPH + H+ (R02736, EC 1.1.1.363, 1.1.1.49). Catalysed by glucose-6-phosphate 1-dehydrogenase: zwf1 (Rv1121), zwf2 (Rv1447c). Alternatively: beta-D-Glucose 6-phosphate + NAD+ <=> D-Glucono-1,5-lactone 6-phosphate + NADH + H+ (R10907, EC 1.1.1.363). Catalysed by glucose-6-phosphate 1-dehydrogenase: zwf1, zwf2.
2. D-Glucono-1,5-lactone 6-phosphate <=> 6-Phospho-D-gluconate. D-Glucono-1,5-lactone 6-phosphate + H2O <=> 6-Phospho-D-gluconate (R02035, EC 3.1.1.31). Catalysed by 6-phosphogluconolactonase: devB (Rv1445c).
3. 6-Phospho-D-gluconate <=> D-Ribulose 5-phosphate. 6-Phospho-D-gluconate + NADP+ <=> D-Ribulose 5-phosphate + CO2 + NADPH + H+ (R01528, EC 1.1.1.44). Catalysed by 6-phosphogluconate dehydrogenase: gnd2 (Rv1122), gnd1 (Rv1844c). Alternatively: 6-Phospho-D-gluconate + NAD+ <=> D-Ribulose 5-phosphate + CO2 + NADH + H+ (R10221, EC 1.1.1.343). Catalysed by 6-phosphogluconate dehydrogenase: gnd2, gnd1.
4. D-Ribulose 5-phosphate <=> D-Xylulose 5-phosphate (R01529, EC 5.1.3.1). Catalysed by ribulose-phosphate 3-epimerase: rpe (Rv1408).
5. From the product of step 3: D-Ribulose 5-phosphate <=> D-Ribose 5-phosphate. D-Ribose 5-phosphate <=> D-Ribulose 5-phosphate (R01056, EC 5.3.1.6). Catalysed by ribose 5-phosphate isomerase B: rpiB (Rv2465c).
6. D-Ribose 5-phosphate + D-Xylulose 5-phosphate <=> Sedoheptulose 7-phosphate + D-Glyceraldehyde 3-phosphate. Sedoheptulose 7-phosphate + D-Glyceraldehyde 3-phosphate <=> D-Ribose 5-phosphate + D-Xylulose 5-phosphate (R01641, EC 2.2.1.1). Catalysed by transketolase: tkt (Rv1449c).
7. Sedoheptulose 7-phosphate + D-Glyceraldehyde 3-phosphate <=> D-Erythrose 4-phosphate + D-Fructose 6-phosphate (R08575, EC 2.2.1.2). Catalysed by transaldolase: tal (Rv1448c).
8. D-Erythrose 4-phosphate + D-Xylulose 5-phosphate <=> D-Fructose 6-phosphate + D-Glyceraldehyde 3-phosphate. D-Fructose 6-phosphate + D-Glyceraldehyde 3-phosphate <=> D-Erythrose 4-phosphate + D-Xylulose 5-phosphate (R01067, EC 2.2.1.1). Catalysed by transketolase: tkt.
9. D-Fructose 6-phosphate <=> alpha-D-Glucose 6-phosphate. alpha-D-Glucose 6-phosphate <=> D-Fructose 6-phosphate (R13199, EC 5.3.1.9). Catalysed by glucose-6-phosphate isomerase: pgi (Rv0946c).
10. alpha-D-Glucose 6-phosphate <=> beta-D-Glucose 6-phosphate (R02739, EC 5.3.1.9). Catalysed by glucose-6-phosphate isomerase: pgi.

Valine/isoleucine biosynthesis, pyruvate => valine / 2-oxobutanoate => isoleucine (module M00019, complete in this genome):
1. Pyruvate <=> (S)-2-Acetolactate. (S)-2-Acetolactate + CO2 <=> 2 Pyruvate (R00226, EC 2.2.1.6). Catalysed by acetolactate synthase I/II/III large subunit: ilvB1 (Rv3003c), ilvB2 (Rv3470c), ilvX (Rv3509c); acetolactate synthase I/III small subunit: ilvN (Rv3002c).
2. (S)-2-Acetolactate <=> 3-Hydroxy-3-methyl-2-oxobutanoic acid (R05071, EC 1.1.1.86). Catalysed by ketol-acid reductoisomerase: ilvC (Rv3001c).
3. 3-Hydroxy-3-methyl-2-oxobutanoic acid => (R)-2,3-Dihydroxy-3-methylbutanoate. (R)-2,3-Dihydroxy-3-methylbutanoate + NADP+ <=> 3-Hydroxy-3-methyl-2-oxobutanoic acid + NADPH + H+ (R04440, EC 1.1.1.86). Catalysed by ketol-acid reductoisomerase: ilvC.
  Alternative to steps 2-3: (S)-2-Acetolactate => (R)-2,3-Dihydroxy-3-methylbutanoate. (R)-2,3-Dihydroxy-3-methylbutanoate + NADP+ <=> (S)-2-Acetolactate + NADPH + H+ (R04439, EC 1.1.1.86). Catalysed by ketol-acid reductoisomerase: ilvC.
4. (R)-2,3-Dihydroxy-3-methylbutanoate <=> 3-Methyl-2-oxobutanoic acid. (R)-2,3-Dihydroxy-3-methylbutanoate <=> 3-Methyl-2-oxobutanoic acid + H2O (R04441, EC 4.2.1.9). Catalysed by dihydroxy-acid dehydratase: ilvD (Rv0189c).
5. 3-Methyl-2-oxobutanoic acid <=> L-Valine. L-Valine + 2-Oxoglutarate <=> 3-Methyl-2-oxobutanoic acid + L-Glutamate (R01214, EC 2.6.1.42). Catalysed by branched-chain amino acid aminotransferase: ilvE (Rv2210c).
6. New starting compound: 2-Oxobutanoate <=> (S)-2-Aceto-2-hydroxybutanoate. Pyruvate + 2-Oxobutanoate <=> (S)-2-Aceto-2-hydroxybutanoate + CO2 (R08648, EC 2.2.1.6). Catalysed by acetolactate synthase I/II/III large subunit: ilvB1, ilvB2, ilvX; acetolactate synthase I/III small subunit: ilvN.
7. (S)-2-Aceto-2-hydroxybutanoate <=> (R)-3-Hydroxy-3-methyl-2-oxopentanoate (R05069, EC 1.1.1.86). Catalysed by ketol-acid reductoisomerase: ilvC.
8. (R)-3-Hydroxy-3-methyl-2-oxopentanoate => (R)-2,3-Dihydroxy-3-methylpentanoate. (R)-2,3-Dihydroxy-3-methylpentanoate + NADP+ <=> (R)-3-Hydroxy-3-methyl-2-oxopentanoate + NADPH + H+ (R05068, EC 1.1.1.86). Catalysed by ketol-acid reductoisomerase: ilvC.
9. (R)-2,3-Dihydroxy-3-methylpentanoate <=> (S)-3-Methyl-2-oxopentanoic acid. (R)-2,3-Dihydroxy-3-methylpentanoate <=> (S)-3-Methyl-2-oxopentanoic acid + H2O (R05070, EC 4.2.1.9). Catalysed by dihydroxy-acid dehydratase: ilvD.
10. (S)-3-Methyl-2-oxopentanoic acid <=> L-Isoleucine. L-Isoleucine + 2-Oxoglutarate <=> (S)-3-Methyl-2-oxopentanoic acid + L-Glutamate (R02199, EC 2.6.1.42). Catalysed by branched-chain amino acid aminotransferase: ilvE.

Glycolysis (Embden-Meyerhof pathway), glucose => pyruvate (module M00001, complete in this genome):
1. alpha-D-Glucose <=> alpha-D-Glucose 6-phosphate. ATP + alpha-D-Glucose <=> ADP + alpha-D-Glucose 6-phosphate (R01786, EC 2.7.1.2). Catalysed by glucokinase: Rv0650. Alternatively: Polyphosphate + alpha-D-Glucose <=> Polyphosphate + alpha-D-Glucose 6-phosphate (R02189, EC 2.7.1.63). Catalysed by polyphosphate glucokinase: ppgK (Rv2702).
2. alpha-D-Glucose 6-phosphate <=> D-Fructose 6-phosphate. Reaction R13199 (pgi), as in step 9 of module M00004.
3. D-Fructose 6-phosphate <=> D-Fructose 1,6-bisphosphate. ATP + D-Fructose 6-phosphate <=> ADP + D-Fructose 1,6-bisphosphate (R00756, EC 2.7.1.11). Catalysed by 6-phosphofructokinase 2: pfkB (Rv2029c); ATP-dependent phosphofructokinase / diphosphate-dependent phosphofructokinase: pfkA (Rv3010c).
4. D-Fructose 1,6-bisphosphate <=> Glycerone phosphate + D-Glyceraldehyde 3-phosphate (R01068, EC 4.1.2.13). Catalysed by fructose-bisphosphate aldolase, class II: fba (Rv0363c).
5. Glycerone phosphate <=> D-Glyceraldehyde 3-phosphate. D-Glyceraldehyde 3-phosphate <=> Glycerone phosphate (R01015, EC 5.3.1.1). Catalysed by triosephosphate isomerase (TIM): tpi (Rv1438).
6. D-Glyceraldehyde 3-phosphate <=> 3-Phospho-D-glyceroyl phosphate. D-Glyceraldehyde 3-phosphate + Orthophosphate + NAD+ <=> 3-Phospho-D-glyceroyl phosphate + NADH + H+ (R01061, EC 1.2.1.12). Catalysed by glyceraldehyde 3-phosphate dehydrogenase (phosphorylating): gap (Rv1436).
7. 3-Phospho-D-glyceroyl phosphate <=> 3-Phospho-D-glycerate. ATP + 3-Phospho-D-glycerate <=> ADP + 3-Phospho-D-glyceroyl phosphate (R01512, EC 2.7.2.3). Catalysed by phosphoglycerate kinase: pgk (Rv1437).
8. 3-Phospho-D-glycerate <=> 2-Phospho-D-glycerate. 2-Phospho-D-glycerate <=> 3-Phospho-D-glycerate (R01518, EC 5.4.2.11). Catalysed by 2,3-bisphosphoglycerate-dependent phosphoglycerate mutase: gpm1 (Rv0489).
9. 2-Phospho-D-glycerate <=> Phosphoenolpyruvate. 2-Phospho-D-glycerate <=> Phosphoenolpyruvate + H2O (R00658, EC 4.2.1.11). Catalysed by enolase 1/2/3: eno (Rv1023).
10. Phosphoenolpyruvate <=> Pyruvate. ATP + Pyruvate <=> ADP + Phosphoenolpyruvate (R00200, EC 2.7.1.40). Catalysed by pyruvate kinase: pykA (Rv1617).

Histidine biosynthesis, PRPP => histidine (module M00026, complete in this genome):
1. 5-Phospho-alpha-D-ribose 1-diphosphate <=> 1-(5-Phospho-D-ribosyl)-ATP. 1-(5-Phospho-D-ribosyl)-ATP + Diphosphate <=> ATP + 5-Phospho-alpha-D-ribose 1-diphosphate (R01071, EC 2.4.2.17). Catalysed by ATP phosphoribosyltransferase: hisG (Rv2121c).
2. 1-(5-Phospho-D-ribosyl)-ATP <=> Phosphoribosyl-AMP. 1-(5-Phospho-D-ribosyl)-ATP + H2O <=> Phosphoribosyl-AMP + Diphosphate (R04035, EC 3.6.1.31). Catalysed by phosphoribosyl-ATP pyrophosphohydrolase: hisE (Rv2122c).
3. Phosphoribosyl-AMP <=> 5-(5-Phospho-D-ribosylaminoformimino)-1-(5-phosphoribosyl)-imidazole-4-carboxamide. Phosphoribosyl-AMP + H2O <=> 5-(5-Phospho-D-ribosylaminoformimino)-1-(5-phosphoribosyl)-imidazole-4-carboxamide (R04037, EC 3.5.4.19). Catalysed by phosphoribosyl-AMP cyclohydrolase: hisI (Rv1606).
4. 5-(5-Phospho-D-ribosylaminoformimino)-1-(5-phosphoribosyl)-imidazole-4-carboxamide <=> N-(5'-Phospho-D-1'-ribulosylformimino)-5-amino-1-(5''-phospho-D-ribosyl)-4-imidazolecarboxamide (R04640, EC 5.3.1.16). Catalysed by phosphoribosyl isomerase A: hisA (Rv1603).
5. N-(5'-Phospho-D-1'-ribulosylformimino)-5-amino-1-(5''-phospho-D-ribosyl)-4-imidazolecarboxamide <=> D-erythro-1-(Imidazol-4-yl)glycerol 3-phosphate. N-(5'-Phospho-D-1'-ribulosylformimino)-5-amino-1-(5''-phospho-D-ribosyl)-4-imidazolecarboxamide + L-Glutamine <=> D-erythro-1-(Imidazol-4-yl)glycerol 3-phosphate + 1-(5'-Phosphoribosyl)-5-amino-4-imidazolecarboxamide + L-Glutamate (R04558, EC 4.3.2.10). Catalysed by imidazole glycerol-phosphate synthase subunit HisF: hisF (Rv1605); imidazole glycerol-phosphate synthase subunit HisH: hisH (Rv1602).
6. D-erythro-1-(Imidazol-4-yl)glycerol 3-phosphate <=> 3-(Imidazol-4-yl)-2-oxopropyl phosphate. D-erythro-1-(Imidazol-4-yl)glycerol 3-phosphate <=> 3-(Imidazol-4-yl)-2-oxopropyl phosphate + H2O (R03457, EC 4.2.1.19). Catalysed by imidazoleglycerol-phosphate dehydratase: hisB (Rv1601).
7. 3-(Imidazol-4-yl)-2-oxopropyl phosphate <=> L-Histidinol phosphate. L-Histidinol phosphate + 2-Oxoglutarate <=> 3-(Imidazol-4-yl)-2-oxopropyl phosphate + L-Glutamate (R03243, EC 2.6.1.9). Catalysed by histidinol-phosphate aminotransferase: hisC1 (Rv1600), cobC (Rv2231c), hisC2 (Rv3772).
8. L-Histidinol phosphate <=> L-Histidinol. L-Histidinol phosphate + H2O <=> L-Histidinol + Orthophosphate (R03013, EC 3.1.3.15). Catalysed by histidinol-phosphatase: Rv3137.
9. L-Histidinol <=> L-Histidinal. L-Histidinol + NAD+ <=> L-Histidinal + NADH + H+ (R03012, EC 1.1.1.23). Catalysed by histidinol dehydrogenase: hisD (Rv1599).
10. L-Histidinal <=> L-Histidine. L-Histidinal + H2O + NAD+ <=> L-Histidine + NADH + H+ (R01163, EC 1.1.1.23). Catalysed by histidinol dehydrogenase: hisD.

Lysine biosynthesis, succinyl-DAP pathway, aspartate => lysine (module M00016, complete in this genome):
1. L-Aspartate <=> 4-Phospho-L-aspartate. ATP + L-Aspartate <=> ADP + 4-Phospho-L-aspartate (R00480, EC 2.7.2.4). Catalysed by aspartate kinase: ask (Rv3709c).
2. 4-Phospho-L-aspartate <=> L-Aspartate 4-semialdehyde. L-Aspartate 4-semialdehyde + Orthophosphate + NADP+ <=> 4-Phospho-L-aspartate + NADPH + H+ (R02291, EC 1.2.1.11). Catalysed by aspartate-semialdehyde dehydrogenase: asd (Rv3708c).
3. L-Aspartate 4-semialdehyde <=> (2S,4S)-4-Hydroxy-2,3,4,5-tetrahydrodipicolinate. L-Aspartate 4-semialdehyde + Pyruvate <=> (2S,4S)-4-Hydroxy-2,3,4,5-tetrahydrodipicolinate + H2O (R10147, EC 4.3.3.7). Catalysed by 4-hydroxy-tetrahydrodipicolinate synthase: dapA (Rv2753c).
4. (2S,4S)-4-Hydroxy-2,3,4,5-tetrahydrodipicolinate <=> 2,3,4,5-Tetrahydrodipicolinate. 2,3,4,5-Tetrahydrodipicolinate + NAD+ + H2O <=> (2S,4S)-4-Hydroxy-2,3,4,5-tetrahydrodipicolinate + NADH + H+ (R04198, EC 1.17.1.8). Catalysed by 4-hydroxy-tetrahydrodipicolinate reductase: dapB (Rv2773c). Alternatively: 2,3,4,5-Tetrahydrodipicolinate + NADP+ + H2O <=> (2S,4S)-4-Hydroxy-2,3,4,5-tetrahydrodipicolinate + NADPH + H+ (R04199, EC 1.17.1.8). Catalysed by 4-hydroxy-tetrahydrodipicolinate reductase: dapB.
5. 2,3,4,5-Tetrahydrodipicolinate <=> N-Succinyl-2-L-amino-6-oxoheptanedioate. Succinyl-CoA + 2,3,4,5-Tetrahydrodipicolinate + H2O <=> CoA + N-Succinyl-2-L-amino-6-oxoheptanedioate (R04365, EC 2.3.1.117). Catalysed by 2,3,4,5-tetrahydropyridine-2,6-dicarboxylate N-succinyltransferase: dapD (Rv1201c).
6. N-Succinyl-2-L-amino-6-oxoheptanedioate <=> N-Succinyl-LL-2,6-diaminoheptanedioate. N-Succinyl-LL-2,6-diaminoheptanedioate + 2-Oxoglutarate <=> N-Succinyl-2-L-amino-6-oxoheptanedioate + L-Glutamate (R04475, EC 2.6.1.17). Catalysed by acetylornithine/N-succinyldiaminopimelate aminotransferase: argD (Rv1655); N-succinyldiaminopimelate aminotransferase: dapC (Rv0858c).
7. N-Succinyl-LL-2,6-diaminoheptanedioate <=> LL-2,6-Diaminoheptanedioate. N-Succinyl-LL-2,6-diaminoheptanedioate + H2O <=> Succinate + LL-2,6-Diaminoheptanedioate (R02734, EC 3.5.1.18). Catalysed by succinyl-diaminopimelate desuccinylase: dapE (Rv1202).
8. LL-2,6-Diaminoheptanedioate <=> meso-2,6-Diaminoheptanedioate (R02735, EC 5.1.1.7). Catalysed by diaminopimelate epimerase: dapF (Rv2726c).
9. meso-2,6-Diaminoheptanedioate <=> L-Lysine. meso-2,6-Diaminoheptanedioate <=> L-Lysine + CO2 (R00451, EC 4.1.1.20). Catalysed by diaminopimelate decarboxylase: lysA (Rv1293).

Methionine biosynthesis, aspartate => homoserine => methionine (module M00017, complete in this genome):
1. L-Aspartate <=> 4-Phospho-L-aspartate. Reaction R00480 (ask), as in step 1 of module M00016.
2. 4-Phospho-L-aspartate <=> L-Aspartate 4-semialdehyde. Reaction R02291 (asd), as in step 2 of module M00016.
3. L-Aspartate 4-semialdehyde <=> L-Homoserine. L-Homoserine + NAD+ <=> L-Aspartate 4-semialdehyde + NADH + H+ (R01773, EC 1.1.1.3). Catalysed by homoserine dehydrogenase: thrA (Rv1294). Alternatively: L-Homoserine + NADP+ <=> L-Aspartate 4-semialdehyde + NADPH + H+ (R01775, EC 1.1.1.3). Catalysed by homoserine dehydrogenase: thrA.
4. L-Homoserine <=> O-Succinyl-L-homoserine. Succinyl-CoA + L-Homoserine <=> CoA + O-Succinyl-L-homoserine (R01777, EC 2.3.1.46). Catalysed by homoserine O-acetyltransferase/O-succinyltransferase: metA (Rv3341).
5. O-Succinyl-L-homoserine <=> L-Cystathionine. O-Succinyl-L-homoserine + L-Cysteine <=> L-Cystathionine + Succinate (R03260, EC 2.5.1.48). Catalysed by cystathionine gamma-synthase: metB (Rv1079).
6. From the product of step 3: L-Homoserine <=> O-Phospho-L-homoserine. ATP + L-Homoserine <=> ADP + O-Phospho-L-homoserine (R01771, EC 2.7.1.39). Catalysed by homoserine kinase: thrB (Rv1296).
7. O-Phospho-L-homoserine <=> L-Cystathionine. Reaction R13363. No gene is listed for this step.
8. L-Cystathionine <=> L-Homocysteine. L-Cystathionine + H2O <=> L-Homocysteine + Ammonia + Pyruvate (R01286, EC 4.4.1.13). Catalysed by cysteine-S-conjugate beta-lyase: Rv0075, Rv2294.
9. L-Homocysteine <=> L-Methionine. 5-Methyltetrahydrofolate + L-Homocysteine <=> Tetrahydrofolate + L-Methionine (R00946, EC 2.1.1.13). Catalysed by 5-methyltetrahydrofolate--homocysteine methyltransferase: metH (Rv2124c). Alternatively: 5-Methyltetrahydropteroyltri-L-glutamate + L-Homocysteine <=> Tetrahydropteroyltri-L-glutamate + L-Methionine (R04405, EC 2.1.1.14). Catalysed by 5-methyltetrahydropteroyltriglutamate--homocysteine methyltransferase: metE (Rv1133c).

Cobalamin biosynthesis, cobyrinate a,c-diamide => cobalamin (module M00122, complete in this genome):
1. Cob(II)yrinate a,c diamide <=> Adenosyl cobyrinate a,c diamide. 2 ATP + 2 Cob(II)yrinate a,c diamide + [Reduced NADPH---hemoprotein reductase] <=> 2 Triphosphate + 2 Adenosyl cobyrinate a,c diamide + [Oxidized NADPH---hemoprotein reductase] (R12184, EC 2.5.1.17). Catalysed by cob(I)alamin adenosyltransferase: Rv1314c; cob(I)alamin adenosyltransferase: cobO (Rv2849c).
2. Adenosyl cobyrinate a,c diamide <=> Adenosyl cobyrinate hexaamide. Adenosyl cobyrinate a,c diamide + 4 L-Glutamine + 4 ATP + 4 H2O <=> Adenosyl cobyrinate hexaamide + 4 L-Glutamate + 4 Orthophosphate + 4 ADP (R05225, EC 6.3.5.10). Catalysed by adenosylcobyric acid synthase: cobQ1 (Rv0255c).
3. Adenosyl cobyrinate hexaamide <=> Adenosyl cobinamide. ATP + Adenosyl cobyrinate hexaamide + (R)-1-Aminopropan-2-ol <=> ADP + Orthophosphate + Adenosyl cobinamide (R07302, EC 6.3.1.10). Catalysed by adenosylcobinamide-phosphate synthase: cobD (Rv2236c).
4. Adenosyl cobinamide <=> Adenosyl cobinamide phosphate. Adenosyl cobinamide + ATP <=> Adenosyl cobinamide phosphate + ADP (R05221, EC 2.7.1.156). Catalysed by adenosylcobinamide kinase / adenosylcobinamide-phosphate guanylyltransferase: cobU (Rv0254c). Alternatively: Adenosyl cobinamide + GTP <=> Adenosyl cobinamide phosphate + GDP (R06558, EC 2.7.1.156). Catalysed by adenosylcobinamide kinase / adenosylcobinamide-phosphate guanylyltransferase: cobU.
  Alternative to steps 3-4: Adenosyl cobyrinate hexaamide <=> Adenosyl cobinamide phosphate. Adenosyl cobyrinate hexaamide + D-1-Aminopropan-2-ol O-phosphate + ATP <=> Adenosyl cobinamide phosphate + ADP + Orthophosphate (R06529, EC 6.3.1.10). Catalysed by adenosylcobinamide-phosphate synthase: cobD.
5. Adenosyl cobinamide phosphate <=> Adenosine-GDP-cobinamide. Adenosyl cobinamide phosphate + GTP <=> Adenosine-GDP-cobinamide + Diphosphate (R05222, EC 2.7.7.62). Catalysed by adenosylcobinamide kinase / adenosylcobinamide-phosphate guanylyltransferase: cobU.
6. New starting compound: Dimethylbenzimidazole <=> N1-(5-Phospho-alpha-D-ribosyl)-5,6-dimethylbenzimidazole. Nicotinate D-ribonucleotide + Dimethylbenzimidazole <=> Nicotinate + N1-(5-Phospho-alpha-D-ribosyl)-5,6-dimethylbenzimidazole + H+ (R04148, EC 2.4.2.21). Catalysed by nicotinate-nucleotide--dimethylbenzimidazole phosphoribosyltransferase: cobT (Rv2207).
7. N1-(5-Phospho-alpha-D-ribosyl)-5,6-dimethylbenzimidazole <=> alpha-Ribazole. N1-(5-Phospho-alpha-D-ribosyl)-5,6-dimethylbenzimidazole + H2O <=> alpha-Ribazole + Orthophosphate (R04594, EC 3.1.3.73). Catalysed by ribonuclease H / adenosylcobalamin/alpha-ribazole phosphatase: Rv2228c.
8. Adenosine-GDP-cobinamide + alpha-Ribazole <=> Cobamide coenzyme. Cobamide coenzyme + GMP <=> Adenosine-GDP-cobinamide + alpha-Ribazole (R05223, EC 2.7.8.26). Catalysed by adenosylcobinamide-GDP ribazoletransferase: cobS (Rv2208).

Gluconeogenesis, oxaloacetate => fructose-6P (module M00003, complete in this genome):
1. Oxaloacetate <=> Phosphoenolpyruvate. GTP + Oxaloacetate <=> GDP + Phosphoenolpyruvate + CO2 (R00431, EC 4.1.1.32). Catalysed by phosphoenolpyruvate carboxykinase (GTP): pckA (Rv0211). Alternatively: ITP + Oxaloacetate <=> IDP + Phosphoenolpyruvate + CO2 (R00726, EC 4.1.1.32). Catalysed by phosphoenolpyruvate carboxykinase (GTP): pckA.
2. Phosphoenolpyruvate <=> 2-Phospho-D-glycerate. Reaction R00658 (eno), as in step 9 of module M00001.
3. 2-Phospho-D-glycerate <=> 3-Phospho-D-glycerate. Reaction R01518 (gpm1), as in step 8 of module M00001.
4. 3-Phospho-D-glycerate <=> 3-Phospho-D-glyceroyl phosphate. Reaction R01512 (pgk), as in step 7 of module M00001.
5. 3-Phospho-D-glyceroyl phosphate <=> D-Glyceraldehyde 3-phosphate. Reaction R01061 (gap), as in step 6 of module M00001.
6. D-Glyceraldehyde 3-phosphate <=> Glycerone phosphate. Reaction R01015 (tpi), as in step 5 of module M00001.
7. Glycerone phosphate + D-Glyceraldehyde 3-phosphate <=> D-Fructose 1,6-bisphosphate. Reaction R01068 (fba), as in step 4 of module M00001.
8. D-Fructose 1,6-bisphosphate <=> D-Fructose 6-phosphate. D-Fructose 1,6-bisphosphate + H2O <=> D-Fructose 6-phosphate + Orthophosphate (R00762, EC 3.1.3.11). Catalysed by fructose-1,6-bisphosphatase II: glpX (Rv1099c); fructose-bisphosphatase: gpm2 (Rv3214).

C5 isoprenoid biosynthesis, non-mevalonate pathway (module M00096, complete in this genome):
1. D-Glyceraldehyde 3-phosphate + Pyruvate <=> 1-Deoxy-D-xylulose 5-phosphate. Pyruvate + D-Glyceraldehyde 3-phosphate <=> 1-Deoxy-D-xylulose 5-phosphate + CO2 (R05636, EC 2.2.1.7). Catalysed by 1-deoxy-D-xylulose-5-phosphate synthase: dxs1 (Rv2682c), dxs2 (Rv3379c).
2. 1-Deoxy-D-xylulose 5-phosphate <=> 2-C-Methyl-D-erythritol 4-phosphate. 2-C-Methyl-D-erythritol 4-phosphate + NADP+ <=> 1-Deoxy-D-xylulose 5-phosphate + NADPH + H+ (R05688, EC 1.1.1.267). Catalysed by 1-deoxy-D-xylulose-5-phosphate reductoisomerase: dxr (Rv2870c).
3. 2-C-Methyl-D-erythritol 4-phosphate <=> 4-(Cytidine 5'-diphospho)-2-C-methyl-D-erythritol. 2-C-Methyl-D-erythritol 4-phosphate + CTP <=> 4-(Cytidine 5'-diphospho)-2-C-methyl-D-erythritol + Diphosphate (R05633, EC 2.7.7.60). Catalysed by 2-C-methyl-D-erythritol 4-phosphate cytidylyltransferase: ispD (Rv3582c).
4. 4-(Cytidine 5'-diphospho)-2-C-methyl-D-erythritol <=> 2-Phospho-4-(cytidine 5'-diphospho)-2-C-methyl-D-erythritol. 4-(Cytidine 5'-diphospho)-2-C-methyl-D-erythritol + ATP <=> 2-Phospho-4-(cytidine 5'-diphospho)-2-C-methyl-D-erythritol + ADP (R05634, EC 2.7.1.148). Catalysed by 4-diphosphocytidyl-2-C-methyl-D-erythritol kinase: ispE (Rv1011).
5. 2-Phospho-4-(cytidine 5'-diphospho)-2-C-methyl-D-erythritol <=> 2-C-Methyl-D-erythritol 2,4-cyclodiphosphate. 2-Phospho-4-(cytidine 5'-diphospho)-2-C-methyl-D-erythritol <=> 2-C-Methyl-D-erythritol 2,4-cyclodiphosphate + CMP (R05637, EC 4.6.1.12). Catalysed by 2-C-methyl-D-erythritol 2,4-cyclodiphosphate synthase: ispF (Rv3581c).
6. 2-C-Methyl-D-erythritol 2,4-cyclodiphosphate <=> 1-Hydroxy-2-methyl-2-butenyl 4-diphosphate. 2-C-Methyl-D-erythritol 2,4-cyclodiphosphate + 2 Reduced ferredoxin <=> 1-Hydroxy-2-methyl-2-butenyl 4-diphosphate + H2O + 2 Oxidized ferredoxin (R08689, EC 1.17.7.1). Catalysed by (E)-4-hydroxy-3-methylbut-2-enyl-diphosphate synthase: gcpE (Rv2868c). Alternatively: 1-Hydroxy-2-methyl-2-butenyl 4-diphosphate + H2O + Oxidized flavodoxin <=> 2-C-Methyl-D-erythritol 2,4-cyclodiphosphate + Reduced flavodoxin (R10859, EC 1.17.7.3). Catalysed by (E)-4-hydroxy-3-methylbut-2-enyl-diphosphate synthase: gcpE.
7. 1-Hydroxy-2-methyl-2-butenyl 4-diphosphate <=> Isopentenyl diphosphate. 1-Hydroxy-2-methyl-2-butenyl 4-diphosphate + 2 Reduced ferredoxin + 2 H+ <=> Isopentenyl diphosphate + 2 Oxidized ferredoxin + H2O (R05884, EC 1.17.7.4). Catalysed by 4-hydroxy-3-methylbut-2-en-1-yl diphosphate reductase: lytB2 (Rv1110), Rv3382c.
8. Isopentenyl diphosphate <=> Dimethylallyl diphosphate (R01123, EC 5.3.3.2). Catalysed by isopentenyl-diphosphate Delta-isomerase: idi (Rv1745c).

Heme biosynthesis, bacteria, glutamyl-tRNA => coproporphyrin III => heme (module M00926, complete in this genome):
1. L-Glutamyl-tRNA(Glu) <=> (S)-4-Amino-5-oxopentanoate. L-Glutamyl-tRNA(Glu) + NADPH + H+ <=> (S)-4-Amino-5-oxopentanoate + tRNA(Glu) + NADP+ (R04109, EC 1.2.1.70). Catalysed by glutamyl-tRNA reductase: hemA (Rv0509).
2. (S)-4-Amino-5-oxopentanoate <=> 5-Aminolevulinate. 5-Aminolevulinate <=> (S)-4-Amino-5-oxopentanoate (R02272, EC 5.4.3.8). Catalysed by glutamate-1-semialdehyde 2,1-aminomutase: hemL (Rv0524).
3. 5-Aminolevulinate <=> Porphobilinogen. 2 5-Aminolevulinate <=> Porphobilinogen + 2 H2O (R00036, EC 4.2.1.24). Catalysed by porphobilinogen synthase: hemB (Rv0512).
4. Porphobilinogen <=> Hydroxymethylbilane. 4 Porphobilinogen + H2O <=> Hydroxymethylbilane + 4 Ammonia (R00084, EC 2.5.1.61). Catalysed by hydroxymethylbilane synthase: hemC (Rv0510).
5. Hydroxymethylbilane <=> Uroporphyrinogen III. Hydroxymethylbilane <=> Uroporphyrinogen III + H2O (R03165, EC 4.2.1.75). Catalysed by uroporphyrinogen-III synthase: Rv0260c; uroporphyrinogen III methyltransferase / synthase: hemD (Rv0511).
6. Uroporphyrinogen III <=> Coproporphyrinogen III. Uroporphyrinogen III <=> Coproporphyrinogen III + 4 CO2 (R03197, EC 4.1.1.37). Catalysed by uroporphyrinogen decarboxylase: hemE (Rv2678c).
7. Coproporphyrinogen III <=> Coproporphyrin III. Coproporphyrinogen III + 3 Oxygen <=> Coproporphyrin III + 3 Hydrogen peroxide (R04178, EC 1.3.3.15). Catalysed by protoporphyrinogen/coproporphyrinogen III oxidase: hemY (Rv2677c).
8. Coproporphyrin III <=> Fe-coproporphyrin III. Fe-coproporphyrin III + 2 H+ <=> Coproporphyrin III + Fe2+ (R11329, EC 4.99.1.9). Catalysed by protoporphyrin/coproporphyrin ferrochelatase: hemZ (Rv1485).
9. Fe-coproporphyrin III <=> Heme. Fe-coproporphyrin III + 2 Hydrogen peroxide <=> Heme + 2 CO2 + 4 H2O (R11522, EC 1.3.98.5). Catalysed by hydrogen peroxide-dependent heme synthase: Rv2676c.

Deoxyribonucleotide biosynthesis, ADP/GDP/CDP/UDP => dATP/dGTP/dCTP/dUTP (module M00053, complete in this genome):
1. ADP <=> dADP. dADP + Thioredoxin disulfide + H2O <=> Thioredoxin + ADP (R02017, EC 1.17.4.1). Catalysed by ribonucleoside-diphosphate reductase alpha chain: nrdZ (Rv0570), nrdE (Rv3051c); ribonucleoside-diphosphate reductase beta chain: nrdB (Rv0233), nrdF1 (Rv1981c), nrdF2 (Rv3048c).
2. dADP <=> dATP. ATP + dADP <=> ADP + dATP (R01137, EC 2.7.4.6). Catalysed by nucleoside-diphosphate kinase: ndkA (Rv2445c).
3. New starting compound: GDP <=> dGDP. dGDP + Thioredoxin disulfide + H2O <=> GDP + Thioredoxin (R02019, EC 1.17.4.1). Catalysed by ribonucleoside-diphosphate reductase alpha chain: nrdZ, nrdE; ribonucleoside-diphosphate reductase beta chain: nrdB, nrdF1, nrdF2.
4. dGDP <=> dGTP. ATP + dGDP <=> ADP + dGTP (R01857, EC 2.7.4.6). Catalysed by nucleoside-diphosphate kinase: ndkA.
5. New starting compound: CDP <=> dCDP. dCDP + Thioredoxin disulfide + H2O <=> Thioredoxin + CDP (R02024, EC 1.17.4.1). Catalysed by ribonucleoside-diphosphate reductase alpha chain: nrdZ, nrdE; ribonucleoside-diphosphate reductase beta chain: nrdB, nrdF1, nrdF2.
6. dCDP <=> dCTP. ATP + dCDP <=> ADP + dCTP (R02326, EC 2.7.4.6). Catalysed by nucleoside-diphosphate kinase: ndkA.
7. New starting compound: UDP <=> dUDP. dUDP + Thioredoxin disulfide + H2O <=> Thioredoxin + UDP (R02018, EC 1.17.4.1). Catalysed by ribonucleoside-diphosphate reductase alpha chain: nrdZ, nrdE; ribonucleoside-diphosphate reductase beta chain: nrdB, nrdF1, nrdF2.
8. dUDP <=> dUTP. ATP + dUDP <=> ADP + dUTP (R02331, EC 2.7.4.6). Catalysed by nucleoside-diphosphate kinase: ndkA.

Siroheme biosynthesis, glutamyl-tRNA => siroheme (module M00846, complete in this genome):
1. L-Glutamyl-tRNA(Glu) <=> (S)-4-Amino-5-oxopentanoate. Reaction R04109 (hemA), as in step 1 of module M00926.
2. (S)-4-Amino-5-oxopentanoate <=> 5-Aminolevulinate. Reaction R02272 (hemL), as in step 2 of module M00926.
3. 5-Aminolevulinate <=> Porphobilinogen. Reaction R00036 (hemB), as in step 3 of module M00926.
4. Porphobilinogen <=> Hydroxymethylbilane. Reaction R00084 (hemC), as in step 4 of module M00926.
5. Hydroxymethylbilane <=> Uroporphyrinogen III. Reaction R03165 (Rv0260c, hemD), as in step 5 of module M00926.
6. Uroporphyrinogen III <=> Precorrin 2. 2 S-Adenosyl-L-methionine + Uroporphyrinogen III <=> 2 S-Adenosyl-L-homocysteine + Precorrin 2 (R03194, EC 2.1.1.107). Catalysed by uroporphyrin-III C-methyltransferase / precorrin-2 dehydrogenase / sirohydrochlorin ferrochelatase: cysG (Rv2847c); uroporphyrinogen III methyltransferase / synthase: hemD.
7. Precorrin 2 <=> Sirohydrochlorin. Precorrin 2 + NAD+ <=> Sirohydrochlorin + NADH + H+ (R03947, EC 1.3.1.76). Catalysed by uroporphyrin-III C-methyltransferase / precorrin-2 dehydrogenase / sirohydrochlorin ferrochelatase: cysG.
8. Sirohydrochlorin <=> Siroheme. Siroheme + 2 H+ <=> Fe2+ + Sirohydrochlorin (R02864, EC 4.99.1.4). Catalysed by uroporphyrin-III C-methyltransferase / precorrin-2 dehydrogenase / sirohydrochlorin ferrochelatase: cysG.

Methylcitrate cycle (module M00982, complete in this genome):
1. Oxaloacetate + Propanoyl-CoA <=> 2-Methylcitrate. 2-Methylcitrate + CoA <=> Propanoyl-CoA + Oxaloacetate + H2O (R00931, EC 2.3.3.5). Catalysed by 2-methylcitrate synthase: prpC.
2. 2-Methylcitrate <=> 2-Methyl-trans-aconitate. Reaction R11263. No gene is listed for this step.
3. 2-Methyl-trans-aconitate <=> (Z)-But-2-ene-1,2,3-tricarboxylate. Reaction R11264. No gene is listed for this step.
  Alternative to steps 2-3: 2-Methylcitrate <=> (Z)-But-2-ene-1,2,3-tricarboxylate. 2-Methylcitrate <=> (Z)-But-2-ene-1,2,3-tricarboxylate + H2O (R04424, EC 4.2.1.79). Catalysed by 2-methylcitrate dehydratase: prpD (Rv1130).
